D-Glutamine and D-glutamate metabolism in Falsiroseomonas stagni
Subsystem of 484882.0 (lanl/friendlyNets), a genome-scale metabolic model of Falsiroseomonas stagni. It holds 3 reactions and 3 genes.
The model file names no subsystems; reactions are grouped by the subsystem or pathway that their identifiers have in BiGG, VMH, KEGG or MetaCyc, so a group may be only a fragment of its pathway.

- UDP-MurNAc + ATP + L-Alanine => UDP-N-acetylmuramoyl-L-alanine + ADP + Phosphate + H+ in the cytosol. UDP-N-acetylmuramate:L-alanine ligase (ADP-forming) (EC 6.3.2.8), encoded by SFK43168.1.
- ATP + D-Glutamate + UDP-N-acetylmuramoyl-L-alanine => ADP + Phosphate + H+ + UDP-N-acetylmuramoyl-L-alanyl-D-glutamate in the cytosol. UDP-N-acetylmuramoyl-L-alanine:D-glutamate ligase(ADP-forming) (EC 6.3.2.9), encoded by SFK43121.1.
- L-Glutamate <=> D-Glutamate in the cytosol. glutamate racemase (EC 5.1.1.3), encoded by SFK42608.1.

Genes: SFK43168.1, SFK43121.1, SFK42608.1